1235835.0 (lanl/friendlyNets): Reactions with no subsystem (part 2 of 2)
Organism: Anaerotruncus sp. G3(2012)
226 reactions and 188 genes.

110. isopentadecanoyl-Diacylglycerol kinase (rxn10256_c0), EC 2.7.1.107
   1,2-Diisopentadecanoyl-sn-glycerol + ATP ⇌ 1,2-diisopentadecanoyl-sn-glycerol 3-phosphate + ADP  (cytosol)
   Genes: EOS63331.1

111. isopentadecanoyl-phosphatidate cytidylyltransferase (rxn10223_c0), EC 2.7.7.41
   CTP + 1,2-diisopentadecanoyl-sn-glycerol 3-phosphate → PPi + H+ + CDP-1,2-diisopentadecanoylglycerol  (cytosol)
   Genes: EOS61645.1

112. diacylglycerol kinase (n-C18:1) (rxn08300_c0), EC 2.7.1.107
   1,2-Diacyl-sn-glycerol dioctadec-11-enoyl + ATP ⇌ 1,2-dioctadec-11-enoyl-sn-glycerol 3-phosphate + ADP  (cytosol)
   Genes: EOS63331.1

113. CDP-diacylglycerol synthetase (n-C18:1) (rxn08312_c0), EC 2.7.7.41
   CTP + 1,2-dioctadec-11-enoyl-sn-glycerol 3-phosphate → PPi + H+ + CDP-1,2-dioctadec-11-enoylglycerol  (cytosol)
   Genes: EOS61645.1

114. diacylglycerol kinase (n-C16:0) (rxn08297_c0), EC 2.7.1.107
   1,2-Diacyl-sn-glycerol dihexadecanoyl + ATP → 1,2-dihexadecanoyl-sn-glycerol 3-phosphate + ADP  (cytosol)
   Genes: EOS63331.1

115. CDP-diacylglycerol synthetase (n-C16:0) (rxn08309_c0), EC 2.7.7.41
   CTP + 1,2-dihexadecanoyl-sn-glycerol 3-phosphate → PPi + H+ + CDP-1,2-dihexadecanoylglycerol  (cytosol)
   Genes: EOS61645.1

116. 4-methyl-3-oxo-pentanoyl-ACP:NADP+ oxidoreductase (rxn05410_c0), EC 1.1.1.0
   4-methyl-3-oxo-pentanoyl-ACP + NADPH + H+ ⇌ 4-methyl-3-hydroxy-pentanoyl-ACP + NADP  (cytosol)
   Genes: EOS61619.1 or EOS61623.1

117. 10-methyl-3-oxo-undecanoyl-ACP:NADP+ oxidoreductase (rxn05422_c0), EC 1.1.1.0
   10-methyl-3-oxo-undecanoyl-ACP + NADPH + H+ ⇌ 10-methyl-3-hydroxy-undecanoyl-ACP + NADP  (cytosol)
   Genes: EOS61619.1 or EOS61623.1

118. 5-methyl-3-oxo-hexanoyl-ACP:NADP+ oxidoreductase (rxn05385_c0), EC 1.1.1.0
   5-methyl-3-oxo-hexanoyl-ACP + NADPH + H+ ⇌ 5-methyl-3-hydroxy-hexanoyl-ACP + NADP  (cytosol)
   Genes: EOS61619.1 or EOS61623.1

119. guanylate kinase (GMP:dATP) (rxn09562_c0)
   H+ + dATP + GMP ⇌ GDP + dADP  (cytosol)
   Genes: EOS62723.1

120. RNA transcription (rxn13784_c0)
   → RNA transcription  (cytosol)
   Genes: (EOS63954.1 or EOS63953.1) and EOS55934.1 and EOS61601.1 and EOS59581.1 and EOS55994.1 and (EOS63954.1 or EOS63953.1) and EOS56361.1

121. murein D,D-carboxypeptidase (murein5p4p) (periplasm) (rxn08893_c0), EC 3.4.16.4
   two linked disacharide pentapeptide and tetrapeptide murein units (uncrosslinked, middle of chain) + H2O ⇌ D-Alanine + two linked disacharide tetrapeptide murein units (uncrosslinked, middle of chain)  (cytosol)
   Genes: EOS55957.1 or EOS55963.1 or EOS61482.1 or EOS65559.1 or EOS58764.1 or EOS59687.1

122. murein D,D-carboxypeptidase (murein5px4p) (periplasm) (rxn08890_c0), EC 3.4.16.4
   two disacharide linked murein units, pentapeptide crosslinked tetrapeptide (A2pm->D-ala) (middle of chain) + H2O ⇌ D-Alanine + two disacharide linked murein units, tetrapeptide corsslinked tetrapeptide (A2pm->D-ala) (middle of chain)  (cytosol)
   Genes: EOS55957.1 or EOS55963.1 or EOS61482.1 or EOS65559.1 or EOS58764.1 or EOS59687.1

123. D-alanine-poly(phosphoribitol) ligase (rxn10191_c0), EC 6.1.1.13
   45 ATP + 45 D-Alanine + Prenol-45n teichoic acid → 45 PPi + 45 AMP + 90 H+ + Prenol-45n teichoic acid-alanine substituted  (cytosol)

124. stearoyl-lipoteichoic acid synthesis (n=24), unlinked, D-alanine substituted (rxn10318_c0)
   24 ATP + 24 D-Alanine + Stearoyllipoteichoic acid (n=24), linked, unsubstituted → 24 PPi + 24 AMP + 48 H+ + Stearoyllipoteichoic acid (n=24), linked, D-alanine substituted  (cytosol)

125. murein D,D-endopeptidase (murein4px4p) (periplasm) (rxn08895_c0)
   two disacharide linked murein units, tetrapeptide corsslinked tetrapeptide (A2pm->D-ala) (middle of chain) + H2O ⇌ two linked disacharide tetrapeptide murein units (uncrosslinked, middle of chain)  (cytosol)
   Genes: EOS55957.1 or EOS55963.1 or EOS61482.1 or EOS65559.1 or EOS58764.1 or EOS59687.1

126. 3-hydroxyacyl-[acyl-carrier-protein] dehydratase (n-C18:1) (rxn07980_c0), EC 4.2.1.61
   (R)-3-hydroxy-cis-vacc-11-enoyl-[acyl-carrier protein] ⇌ trans-3-cis-11-vacceoyl-[acyl-carrier protein] + H2O  (cytosol)
   Genes: EOS55386.1

127. 7-methyl-3-oxo-octanoyl-ACP:NADP+ oxidoreductase (rxn05389_c0), EC 1.1.1.0
   7-methyl-3-oxo-octanoyl-ACP + NADPH + H+ ⇌ NADP + 7-methyl-3-hydroxy-octanoyl-ACP  (cytosol)
   Genes: EOS61619.1 or EOS61623.1

128. 7-methyl-3-hydroxy-octanoyl-ACP hydro-lyase (rxn05390_c0), EC 4.2.1.0
   7-methyl-3-hydroxy-octanoyl-ACP ⇌ 7-methyl-trans-oct-2-enoyl-ACP + H2O  (cytosol)
   Genes: EOS55386.1

129. Acetyl-CoA:maltose O-acetyltransferase (rxn01133_c0), EC 2.3.1.79
   Acetyl-CoA + Maltose → Acetyl-maltose + CoA  (cytosol)
   Genes: EOS65638.1

130. aminopeptidase (rxn12643_c0), EC 3.4.13.18
   Ala-Leu + H2O → L-Alanine + L-Leucine  (cytosol)
   Genes: EOS55987.1 or EOS63971.1

131. FACOAL170(anteiso) (rxn05251_c0), EC 6.2.1.3
   fa12 + ATP + CoA → fa12coa + PPi + AMP  (cytosol)
   Genes: EOS63309.1

132. Protein biosynthesis (rxn13782_c0)
   → Protein biosynthesis  (cytosol)
   Genes: (EOS55744.1 and EOS56775.1 and EOS64729.1 and EOS61451.1 and EOS61556.1 and EOS55962.1 and EOS55968.1 and EOS58755.1 and EOS55983.1 and EOS55981.1 and EOS63987.1 and EOS63967.1 and EOS55978.1 and EOS61595.1 and EOS59616.1 and EOS55991.1 and EOS55748.1 and EOS55745.1 and EOS55972.1 and EOS61594.1 and EOS55969.1 and EOS55964.1 and EOS55747.1 and EOS55965.1 and EOS63928.1 and EOS61585.1 and EOS59584.1 and EOS55975.1 and EOS55933.1 and EOS61611.1 and EOS56755.1 and EOS55967.1 and EOS55977.1 and EOS55270.1 and EOS55984.1 and EOS63909.1 and EOS55966.1 and EOS61610.1 and EOS56387.1 and EOS61633.1 and EOS55971.1 and EOS62728.1 and EOS59714.1 and EOS55974.1 and EOS65050.1 and EOS56391.1 and EOS55980.1 and EOS61635.1 and EOS55979.1 and EOS61453.1 and EOS55990.1 and EOS63956.1 and EOS63338.1 and EOS55330.1 and EOS55982.1 and EOS55995.1 and EOS55993.1 and EOS56445.1 and EOS63295.1 and EOS59692.1 and EOS63955.1 and EOS63339.1 and EOS55992.1 and EOS55970.1 and EOS55944.1 and EOS55973.1 and EOS58754.1 and EOS55976.1) or EOS55961.1 or EOS61613.1 or EOS56390.1

133. 14-methyl-3-oxo-pentadecanoyl-ACP:NADP+ oxidoreductase (rxn05430_c0), EC 1.1.1.0
   14-methyl-3-oxo-pentadecanoyl-ACP + NADPH + H+ ⇌ 14-methyl-3-hydroxy-pentadecanoyl-ACP + NADP  (cytosol)
   Genes: EOS61619.1 or EOS61623.1

134. polyphosphate kinase (rxn09176_c0), EC 2.7.4.1
   ATP + Phosphate ⇌ ADP + PPi  (cytosol)
   Genes: EOS64777.1

135. dTDP-6-deoxy-L-mannose:NADP+ 4-oxidoreductase (rxn03269_c0), EC 1.1.1.133
   GDP-L-rhamnose + NADP ⇌ GDP-4-oxo-L-rhamnose + NADPH + H+  (cytosol)
   Genes: EOS63052.1

136. 6-methyl-3-oxo-octanoyl-ACP:NADP+ oxidoreductase (rxn05364_c0), EC 1.1.1.0
   6-methyl-3-oxo-octanoyl-ACP + NADPH + H+ ⇌ NADP + 6-methyl-3-hydroxy-octanoyl-ACP  (cytosol)
   Genes: EOS61619.1 or EOS61623.1

137. 6-methyl-3-hydroxy-octanoyl-ACP hydro-lyase (rxn05365_c0), EC 4.2.1.0
   6-methyl-3-hydroxy-octanoyl-ACP ⇌ 6-methyl-trans-oct-2-enoyl-ACP + H2O  (cytosol)
   Genes: EOS55386.1

138. N-Acetyl-D-glucosamine(anhydrous)N-Acetylmuramyl-tripeptide amidase (rxn08073_c0)
   N-Acetyl-D-glucosamine(anhydrous)N-Acetylmuramyl-tripeptide + H2O ⇌ L-alanine-D-glutamate-meso-2,6-diaminoheptanedioate + N-Acetyl-D-glucosamine(anhydrous)N-Acetylmuramic acid  (cytosol)
   Genes: EOS62358.1 or EOS55274.1 or EOS57446.1 or EOS63950.1 or EOS64301.1

139. anhydrous-N-Acetylmuramyl-tripeptide amidase (rxn08123_c0)
   1,6-anhydrous-N-Acetylmuramyl-tripeptide + H2O ⇌ 1,6-anhydrous-N-Acetylmuramate + L-alanine-D-glutamate-meso-2,6-diaminoheptanedioate  (cytosol)
   Genes: EOS62358.1 or EOS55274.1 or EOS57446.1 or EOS63950.1 or EOS64301.1

140. anhydrous-N-Acetylmuramyl-tetrapeptide amidase (rxn08124_c0)
   1,6-anhydrous-N-Acetylmuramyl-tetrapeptide + H2O ⇌ L-alanine-D-glutamate-meso-2,6-diaminoheptanedioate-D-alanine + 1,6-anhydrous-N-Acetylmuramate  (cytosol)
   Genes: EOS62358.1 or EOS55274.1 or EOS57446.1 or EOS63950.1 or EOS64301.1

141. N-Acetyl-D-glucosamine(anhydrous)N-Acetylmuramyl-tetrapeptide amidase (rxn08076_c0)
   N-Acetyl-D-glucosamine(anhydrous)N-Acetylmuramyl-tetrapeptide + H2O ⇌ L-alanine-D-glutamate-meso-2,6-diaminoheptanedioate-D-alanine + N-Acetyl-D-glucosamine(anhydrous)N-Acetylmuramic acid  (cytosol)
   Genes: EOS62358.1 or EOS55274.1 or EOS57446.1 or EOS63950.1 or EOS64301.1

142. 12-methyl-3-oxo-tetra-decanoyl-ACP:NADP+ oxidoreductase (rxn05376_c0), EC 1.1.1.0
   12-methyl-3-oxo-tetra-decanoyl-ACP + NADPH + H+ ⇌ NADP + 12-methyl-3-hydroxy-tetra-decanoyl-ACP  (cytosol)
   Genes: EOS61619.1 or EOS61623.1

143. 12-methyl-3-hydroxy-tetra-decanoyl-ACP hydro-lyase (rxn05377_c0), EC 4.2.1.0
   12-methyl-3-hydroxy-tetra-decanoyl-ACP ⇌ 12-methyl-trans-tetra-dec-2-enoyl-ACP + H2O  (cytosol)
   Genes: EOS55386.1

144. isohexadecanoyl-Diacylglycerol kinase (rxn10258_c0), EC 2.7.1.107
   1,2-Diisohexadecanoyl-sn-glycerol + ATP → ADP + 1,2-diisohexadecanoyl-sn-glycerol 3-phosphate  (cytosol)
   Genes: EOS63331.1

145. isohexadecanoyl-phosphatidate cytidylyltransferase (rxn10225_c0), EC 2.7.7.41
   1,2-diisohexadecanoyl-sn-glycerol 3-phosphate + CTP → CDP-1,2-diisohexadecanoylglycerol + PPi + H+  (cytosol)
   Genes: EOS61645.1

146. Lysophospholipase L2 (2-acylglycerophosphoglycerol, n-C14:1) (rxn08847_c0), EC 3.1.1.5
   2-Acyl-sn-glycero-3-phosphoglycerol tetradec-7-enoyl + H2O → H+ + Glycerophosphoglycerol + tetradecenoate  (cytosol)
   Genes: EOS59565.1

147. diacylglycerol kinase (n-C18:0) (rxn08299_c0), EC 2.7.1.107
   1,2-Diacyl-sn-glycerol dioctadecanoyl + ATP → ADP + 1,2-dioctadecanoyl-sn-glycerol 3-phosphate  (cytosol)
   Genes: EOS63331.1

148. CDP-diacylglycerol synthetase (n-C18:0) (rxn08311_c0), EC 2.7.7.41
   1,2-dioctadecanoyl-sn-glycerol 3-phosphate + CTP → CDP-1,2-dioctadecanoylglycerol + PPi + H+  (cytosol)
   Genes: EOS61645.1

149. Phosphatidylserine syntase (n-C18:0) (rxn09210_c0), EC 2.7.8.8
   L-Serine + CDP-1,2-dioctadecanoylglycerol → CMP + 2 H+ + phosphatidylserine dioctadecanoyl  (cytosol)

150. Phosphatidylserine decarboxylase (n-C18:0) (rxn09202_c0), EC 4.1.1.65
   phosphatidylserine dioctadecanoyl + 2 H+ → CO2 + phosphatidylethanolamine dioctadecanoyl  (cytosol)

151. 14-methyl-3-oxo-hexa-decanoyl-ACP:NADP+ oxidoreductase (rxn05380_c0), EC 1.1.1.0
   14-methyl-3-oxo-hexa-decanoyl-ACP + NADPH + H+ ⇌ 14-methyl-3-hydroxy-hexa-decanoyl-ACP + NADP  (cytosol)
   Genes: EOS61619.1 or EOS61623.1

152. 1-Deoxy-D-xylulose kinase (rxn08380_c0), EC 2.7.1.-
   1-Deoxy-D-xylulose + ATP → ADP + H+ + 1-deoxy-D-xylulose5-phosphate  (cytosol)
   Genes: EOS61220.1 or EOS62922.1 or EOS56381.1

153. 11-methyl-3-oxo-dodecanoyl-ACP:NADP+ oxidoreductase (rxn05397_c0), EC 1.1.1.0
   11-methyl-3-oxo-dodecanoyl-ACP + NADPH + H+ ⇌ 11-methyl-3-hydroxy-dodecanoyl-ACP + NADP  (cytosol)
   Genes: EOS61619.1 or EOS61623.1

154. 15-methyl-3-oxo-hexa-decanoyl-ACP:NADP+ oxidoreductase (rxn05405_c0), EC 1.1.1.0
   15-methyl-3-oxo-hexa-decanoyl-ACP + NADPH + H+ ⇌ 15-methyl-3-hydroxy-hexa-decanoyl-ACP + NADP  (cytosol)
   Genes: EOS61619.1 or EOS61623.1

155. ATP:D-fructose 6-phosphotransferase (rxn00547_c0), EC 2.7.1.1, 2.7.1.4
   D-Fructose + ATP → ADP + H+ + D-fructose-6-phosphate  (cytosol)
   Genes: EOS59400.1

156. D-mannose-6-phosphate aldose-ketose-isomerase (rxn00559_c0), EC 5.3.1.8
   D-mannose-6-phosphate ⇌ D-fructose-6-phosphate  (cytosol)
   Genes: EOS63061.1

157. D-glucose-6-phosphate aldose-ketose-isomerase (rxn00558_c0), EC 5.3.1.9
   D-glucose-6-phosphate ⇌ D-fructose-6-phosphate  (cytosol)
   Genes: EOS58765.1 or EOS64744.1

158. 1-octadec-7-enoyl-sn-glycerol 3-phosphate O-acyltransferase (n-C18:1) (rxn08089_c0), EC 2.3.1.51
   Octadecenoyl-ACP + H+ + 1-octadec-11-enoyl-sn-glycerol 3-phosphate → ACP + 1,2-dioctadec-11-enoyl-sn-glycerol 3-phosphate  (cytosol)
   Genes: EOS64083.1 or EOS61478.1

159. isoheptadecanoyl-Diacylglycerol kinase (rxn10253_c0), EC 2.7.1.107
   1,2-Diisoheptadecanoyl-sn-glycerol + ATP ⇌ 1,2-diisoheptadecanoyl-sn-glycerol 3-phosphate + ADP  (cytosol)
   Genes: EOS63331.1

160. isoheptadecanoyl-phosphatidate cytidylyltransferase (rxn10220_c0), EC 2.7.7.41
   CTP + 1,2-diisoheptadecanoyl-sn-glycerol 3-phosphate → PPi + H+ + CDP-1,2-diisoheptadecanoylglycerol  (cytosol)
   Genes: EOS61645.1

161. 3-hydroxyacyl-[acyl-carrier-protein] dehydratase (n-C18:0) (rxn07979_c0), EC 4.2.1.61
   R-3-Hydroxyoctadecanoyl-acyl-carrierprotein- ⇌ trans-octadec-2-enoyl-[acyl-carrier protein] + H2O  (cytosol)
   Genes: EOS55386.1

162. 3-Oxooctodecanoyl-ACP:malonyl-[acyl-carrier-protein] C-acyltransferase (decarboxylating) (rxn05460_c0), EC 2.3.1.0
   hexadecanoyl-acp + Malonyl-acyl-carrierprotein- → CO2 + ACP + 3-Oxooctodecanoyl-ACP  (cytosol)
   Genes: EOS55384.1

163. 3-Hydroxyoctodecanoyl-ACP:NADP+ oxidoreductase (rxn05461_c0), EC 1.1.1.0
   3-Oxooctodecanoyl-ACP + NADPH + H+ ⇌ 3-Hydroxyoctodecanoyl-ACP + NADP  (cytosol)
   Genes: EOS55383.1 or EOS61619.1 or EOS61623.1

164. trans-Octodec-2-enoyl-ACP hydro-lyase (rxn05462_c0), EC 4.2.1.0
   3-Hydroxyoctodecanoyl-ACP ⇌ trans-Octodec-2-enoyl-ACP + H2O  (cytosol)
   Genes: EOS55386.1

165. L-Lactate dehydrogenase (menaquinone) (rxn08793_c0), EC 1.1.2.3
   Menaquinone 8 + L-Lactate → Menaquinol 8 + Pyruvate  (cytosol)
   Genes: EOS59177.1 or EOS57457.1

166. anteisopentadecanoyl-Diacylglycerol kinase (rxn10257_c0), EC 2.7.1.107
   1,2-Dianteisopentadecanoyl-sn-glycerol + ATP ⇌ ADP + 1,2-dianteisopentadecanoyl-sn-glycerol 3-phosphate  (cytosol)
   Genes: EOS63331.1

167. anteisopentadecanoyl-phosphatidate cytidylyltransferase (rxn10224_c0), EC 2.7.7.41
   1,2-dianteisopentadecanoyl-sn-glycerol 3-phosphate + CTP → PPi + H+ + CDP-1,2-dianteisopentadecanoylglycerol  (cytosol)
   Genes: EOS61645.1

168. 9-methyl-3-oxo-decanoyl-ACP:NADP+ oxidoreductase (rxn05393_c0), EC 1.1.1.0
   9-methyl-3-oxo-decanoyl-ACP + NADPH + H+ ⇌ 9-methyl-3-hydroxy-decanoyl-ACP + NADP  (cytosol)
   Genes: EOS61619.1 or EOS61623.1

169. 9-methyl-3-hydroxy-decanoyl-ACP hydro-lyase (rxn05394_c0), EC 4.2.1.0
   9-methyl-3-hydroxy-decanoyl-ACP ⇌ 9-methyl-trans-dec-2-enoyl-ACP + H2O  (cytosol)
   Genes: EOS55386.1

170. Lysophospholipase L2 (2-acylglycerophosphoethanolamine, n-C14:1) (rxn08840_c0), EC 3.1.1.5
   2-Acyl-sn-glycero-3-phosphoethanolamine tetradec-7-enoyl + H2O → H+ + Glycerophosphoethanolamine + tetradecenoate  (cytosol)
   Genes: EOS59565.1

171. FACOAL140(ISO) (rxn05247_c0), EC 6.2.1.3
   fa1 + ATP + CoA → fa1coa + PPi + AMP  (cytosol)
   Genes: EOS63309.1

172. PPTT (rxn03892_c0), EC 2.5.1.-, 2.5.1.33
   Isopentenyldiphosphate + pendp → PPi + H+ + all-trans-Hexaprenyl diphosphate  (cytosol)
   Genes: EOS63975.1

173. trans-hexaprenyltranstransferase (rxn03891_c0), EC 2.5.1.-, 2.5.1.30
   Isopentenyldiphosphate + all-trans-Hexaprenyl diphosphate → all-trans-Heptaprenyl diphosphate + PPi + H+  (cytosol)
   Genes: EOS63975.1

174. rxn12008 (rxn12008_c0), EC 2.5.1.-
   Isopentenyldiphosphate + all-trans-Heptaprenyl diphosphate → Farnesylfarnesylgeraniol + PPi + H+  (cytosol)

175. FACOAL170(ISO) (rxn05252_c0), EC 6.2.1.3
   fa11 + ATP + CoA → fa11coa + PPi + AMP  (cytosol)
   Genes: EOS63309.1

176. Lysophospholipase L1 (2-acylglycerophosphoethanolamine, n-C18:0) (periplasm) (rxn08808_c0), EC 3.1.1.5
   H2O + H+ + L-2-Lysophosphatidylethanolamine → Glycerophosphoethanolamine + ocdca  (cytosol)
   Genes: EOS59565.1

177. FACOAL150(ISO) (rxn05249_c0), EC 6.2.1.3
   fa3 + ATP + CoA → fa3coa + PPi + AMP  (cytosol)
   Genes: EOS63309.1

178. Dihydrolipoamide:NAD+ oxidoreductase (rxn01241_c0), EC 1.8.1.4
   Dihydrolipoamide + NAD ⇌ Lipoamide + NADH + H+  (cytosol)
   Genes: EOS59118.1 or EOS64697.1

179. Lysophospholipase L2 (2-acylglycerophosphotidate, n-C14:1) (rxn08819_c0), EC 3.1.1.5
   2-tetradec-7-enoyl-sn-glycerol 3-phosphate + H2O → 2 H+ + Glycerol-3-phosphate + tetradecenoate  (cytosol)
   Genes: EOS59565.1

180. murein D,D-endopeptidase (murein4px4px4p) (periplasm) (rxn08898_c0)
   three disacharide linked murein units (tetrapeptide crosslinked tetrapeptide (A2pm->D-ala) & tetrapeptide corsslinked tetrapeptide (A2pm->D-ala)) (middle of chain) + H2O ⇌ three disacharide linked murein units (tetrapeptide crosslinked tetrapeptide (A2pm->D-ala), one uncrosslinked tetrapaptide) (middle of chain)  (cytosol)
   Genes: EOS55957.1 or EOS55963.1 or EOS61482.1 or EOS65559.1 or EOS58764.1 or EOS59687.1

181. diacylglycerol kinase (n-C12:0) (rxn08294_c0), EC 2.7.1.107
   1,2-Diacyl-sn-glycerol didodecanoyl + ATP → ADP + 1,2-didodecanoyl-sn-glycerol 3-phosphate  (cytosol)
   Genes: EOS63331.1

182. CDP-diacylglycerol synthetase (n-C12:0) (rxn08306_c0), EC 2.7.7.41
   1,2-didodecanoyl-sn-glycerol 3-phosphate + CTP → CDP-1,2-didodecanoylglycerol + PPi + H+  (cytosol)
   Genes: EOS61645.1

183. 6-methyl-3-oxo-heptanoyl-ACP:NADP+ oxidoreductase (rxn05414_c0), EC 1.1.1.0
   6-methyl-3-oxo-heptanoyl-ACP + NADPH + H+ ⇌ 6-methyl-3-hydroxy-heptanoyl-ACP + NADP  (cytosol)
   Genes: EOS61619.1 or EOS61623.1

184. Maltodextrin phosphorylase (maltohexaose) (rxn08942_c0)
   Phosphate + Maltohexaose ⇌ Glucose-1-phosphate + Maltopentaose  (cytosol)
   Genes: EOS55732.1

185. Maltodextrin phosphorylase (maltopentaose) (rxn08941_c0)
   Maltopentaose + Phosphate ⇌ Glucose-1-phosphate + Maltotetraose  (cytosol)
   Genes: EOS55732.1

186. 1,4-alpha-glucan-branching enzyme (rxn05740_c0)
   Phosphate + Glycogen ⇌ Glucose-1-phosphate + glycogen(n-1)  (cytosol)
   Genes: EOS55732.1

187. glycogen synthase (ADPGlc) (rxn08615_c0), EC 2.4.1.21
   glycogen(n-1) + ADPglucose ⇌ Glycogen + ADP  (cytosol)
   Genes: EOS65047.1

188. 3-hydroxyacyl-[acyl-carrier-protein] dehydratase (n-C14:1) (rxn07977_c0), EC 4.2.1.61
   (R)-3-hydroxy-cis-myristol-7-eoyl-[acyl-carrier protein] ⇌ trans-3-cis-7-myristoleoyl-[acyl-carrier protein] + H2O  (cytosol)
   Genes: EOS55386.1

189. 8-methyl-3-oxo-decanoyl-ACP:NADP+ oxidoreductase (rxn05368_c0), EC 1.1.1.0
   8-methyl-3-oxo-decanoyl-ACP + NADPH + H+ ⇌ 8-methyl-3-hydroxy-decanoyl-ACP + NADP  (cytosol)
   Genes: EOS61619.1 or EOS61623.1

190. 4-methyl-3-oxo-hexanoyl-ACP:NADP+ oxidoreductase (rxn05360_c0), EC 1.1.1.0
   4-methyl-3-oxo-hexanoyl-ACP + NADPH + H+ ⇌ 4-methyl-3-hydroxy-hexanoyl-ACP + NADP  (cytosol)
   Genes: EOS61619.1 or EOS61623.1

191. hydrogen peroxide reductase (thioredoxin) (rxn09296_c0), EC 1.11.1.-
   H2O2 + trdrd → 2 H2O + trdox  (cytosol)
   Genes: EOS59554.1

192. Cystathionine L-homocysteine-lyase (deaminating) (rxn00950_c0), EC 4.4.1.8
   Cystathionine + H2O → NH3 + Pyruvate + Homocysteine  (cytosol)
   Genes: EOS61422.1

193. Cobalt-precorrin-2 C(20)-methyltransferase (rxn04046_c0), EC 2.1.1.151
   S-Adenosyl-L-methionine + 2 H+ + Cobalt-precorrin 2 ⇌ S-Adenosyl-homocysteine + Cobalt-precorrin 3  (cytosol)
   Genes: EOS55229.1

194. isotetradecanoyl-Diacylglycerol kinase (rxn10255_c0), EC 2.7.1.107
   1,2-Diisotetradecanoyl-sn-glycerol + ATP ⇌ ADP + 1,2-diisotetradecanoyl-sn-glycerol 3-phosphate  (cytosol)
   Genes: EOS63331.1

195. isotetradecanoyl-phosphatidate cytidylyltransferase (rxn10222_c0), EC 2.7.7.41
   1,2-diisotetradecanoyl-sn-glycerol 3-phosphate + CTP → CDP-1,2-diisotetradecanoylglycerol + PPi + H+  (cytosol)
   Genes: EOS61645.1

196. 10-methyl-3-oxo-dodecanoyl-ACP:NADP+ oxidoreductase (rxn05372_c0), EC 1.1.1.0
   10-methyl-3-oxo-dodecanoyl-ACP + NADPH + H+ ⇌ 10-methyl-3-hydroxy-dodecanoyl-ACP + NADP  (cytosol)
   Genes: EOS61619.1 or EOS61623.1

197. 12-methyl-3-oxo-tridecanoyl-ACP:NADP+ oxidoreductase (rxn05426_c0), EC 1.1.1.0
   12-methyl-3-oxo-tridecanoyl-ACP + NADPH + H+ ⇌ 12-methyl-3-hydroxy-tridecanoyl-ACP + NADP  (cytosol)
   Genes: EOS61619.1 or EOS61623.1

198. polyphosphate kinase (rxn00104_c0), EC 2.7.4.1
   ATP + PPi + H+ ⇌ ADP + Triphosphate  (cytosol)
   Genes: EOS64777.1

199. adenylate kinase (Inorganic triphosphate) (rxn10052_c0)
   AMP + Triphosphate ⇌ ADP + PPi  (cytosol)
   Genes: EOS55986.1

200. rxn42230_c0, EC 2.5.1.17
   Reduced-Flavoproteins + 2 Cbi(II) + 2 ATP ⇌ Oxidized-Flavoproteins + 3 H+ + 2 Triphosphate + 2 Adenosyl cobinamide  (cytosol)
   Genes: EOS55243.1 or EOS61668.1 or EOS61668.1

201. Nucleoside triphosphate pyrophosphorylase (dttp) (rxn09014_c0), EC 3.6.1.-
   H2O + TTP → PPi + 2 H+ + dTMP  (cytosol)
   Genes: EOS64013.1

202. diacylglycerol kinase (n-C14:0) (rxn08295_c0), EC 2.7.1.107
   1,2-Diacyl-sn-glycerol ditetradecanoyl + ATP → ADP + 1,2-ditetradecanoyl-sn-glycerol 3-phosphate  (cytosol)
   Genes: EOS63331.1

203. (S)-2-Aceto-2-hydroxybutanoate pyruvate-lyase (carboxylating) (rxn03194_c0), EC 2.2.1.6
   2-Oxobutyrate + 2-Hydroxyethyl-ThPP ⇌ TPP + 2-Aceto-2-hydroxybutanoate  (cytosol)
   Genes: EOS63170.1 and EOS63169.1

204. diacylglycerol kinase (n-C16:1) (rxn08298_c0), EC 2.7.1.107
   1,2-Diacyl-sn-glycerol dihexadec-9-enoyl + ATP → ADP + 1,2-dihexadec-9-enoyl-sn-glycerol 3-phosphate  (cytosol)
   Genes: EOS63331.1

205. CDP-diacylglycerol synthetase (n-C16:1) (rxn08310_c0), EC 2.7.7.41
   1,2-dihexadec-9-enoyl-sn-glycerol 3-phosphate + CTP → CDP-1,2-dihexadec-9-enoylglycerol + PPi + H+  (cytosol)
   Genes: EOS61645.1

206. rxn04132 (rxn04132_c0)
   5-Hydroxyisourate + H2O → CO2 + H+ + (R)-Allantoin  (cytosol)

207. rxn04133 (rxn04133_c0)
   H2O + 5-Hydroxyisourate → Allantoin + CO2 + H+  (cytosol)

208. RXN-13329 (rxn23589_c0)
   NH3 + Glyoxalate → Iminoglycine + H2O  (cytosol)

209. O-Succinylbenzoyl-CoA 1,4-dihydroxy-2-naphthoate-lyase (rxn02898_c0), EC 4.1.3.36
   Succinylbenzoyl-CoA → CoA + 1-4-Dihydroxy-2-naphthoate  (cytosol)

210. biotin synthase (rxn00796_c0)
   2 S + Dethiobiotin → H+ + BIOT + H2S  (cytosol)

211. TECA4S (rxn10197_c0)
   30 UDP-N-acetyl-D-galactosamine + H2O + 30 UDP-glucose → 30 UDP + 30 H+ + 30 UMP + tcam  (cytosol)

212. NCAIR synthetase and NCAIR mutase (rxn05229_c0)
   ATP + H2CO3 + AIR → ADP + Phosphate + H+ + 5'-Phosphoribosyl-4-carboxy-5-aminoimidazole  (cytosol)

213. rxn11511 (rxn11511_c0), EC 3.5.-.-
   H2O + Fructoselysine 6-phosphate → L-Lysine + H+ + D-glucose-6-phosphate  (cytosol)

214. nitrite Reductase (Ubiquinole-8, periplasm) (rxn13647_c0)
   2 H+ + Nitrite + 3 Ubiquinol-8 → 2 H2O + NH3 + 3 Ubiquinone-8  (cytosol)

215. stearoyl-UDP-glucosyltransferase (monoglucosyl) (rxn10282_c0)
   UDP-glucose + 1,2-Diacyl-sn-glycerol dioctadecanoyl → Monoglucosyl-1,2 distearoylglycerol + UDP  (cytosol)

216. stearoyl-UDP-glucosyltransferase (diglucosyl) (rxn10273_c0)
   UDP-glucose + Monoglucosyl-1,2 distearoylglycerol → UDP + Diglucosyl-1,2 distearoylglycerol  (cytosol)

217. stearoyl-lipoteichoic acid synthesis (n=24), linked, unsubstituted (rxn10291_c0), EC 2.7.8.12
   Diglucosyl-1,2 distearoylglycerol + 24 CDPglycerol → 24 CMP + 24 H+ + Stearoyllipoteichoic acid (n=24), linked, unsubstituted  (cytosol)

218. stearoyl-lipoteichoic acid synthesis (n=24), linked, N-acetylglucosamine substituted (rxn10309_c0), EC 2.7.8.-
   24 UDP-N-acetylglucosamine + Stearoyllipoteichoic acid (n=24), linked, unsubstituted → 24 UDP + Stearoyllipoteichoic acid (n=24), linked, N-acetyl-D-glucosamine  (cytosol)

219. stearoyl-lipoteichoic acid synthesis (n=24), linked, glucose substituted (rxn10300_c0), EC 2.4.1.52
   24 UDP-glucose + Stearoyllipoteichoic acid (n=24), linked, unsubstituted → 24 UDP + Stearoyllipoteichoic acid (n=24), linked, glucose substituted  (cytosol)

220. fumarate reductase (rxn08528_c0), EC 1.3.99.1
   Fumarate + 2-Demethylmenaquinol 8 → Succinate + 2-Demethylmenaquinone 8  (cytosol)

221. Adenosine 3',5'-bisphosphate 3'-phosphohydrolase (rxn00137_c0), EC 3.1.3.7
   H2O + Adenosine 3-5-bisphosphate → Phosphate + AMP  (cytosol)

222. CDP-glycerol:poly(glycerophosphate) glycerophosphotransferase (rxn10192_c0), EC 2.7.8.12
   45 CDPglycerol + N-Acetyl-beta-D-mannosaminyl-1,4-N-acetyl-D- glucosaminyldiphosphoundecaprenol → 45 CMP + 45 H+ + Prenol-45n teichoic acid  (cytosol)

223. Poly(glycerol-phosphate) alpha-glucosyltransferase (rxn10193_c0), EC 2.4.1.52
   45 UDP-glucose + Prenol-45n teichoic acid → 45 UDP + Prenol-45n teichoic acid-glucose substituted  (cytosol)

224. CYSTATHIONASE-RXN (rxn19346_c0)
   H2O + (2R)-2-azaniumyl-4-{[(2R)-2-azaniumyl-2-carboxylatoethyl]sulfanyl}butanoate → L-Cysteine + L-Homoserine  (cytosol)

225. biotin-carboxyl-carrier-protein:carbon-dioxide ligase (ADP-forming) (rxn06672_c0), EC 6.3.4.14
   H2CO3 + Holo-[carboxylase] + ATP → Carboxybiotin-carboxyl-carrier protein + ADP + Phosphate + H+  (cytosol)
   Genes: EOS55385.1 and (EOS62706.1 or EOS64405.1) and EOS55387.1

226. Acetyl-CoA:carbon-dioxide ligase (ADP-forming) (rxn06673_c0), EC 6.4.1.2
   Acetyl-CoA + Carboxybiotin-carboxyl-carrier protein → Malonyl-CoA + Holo-[carboxylase]  (cytosol)
   Genes: (EOS55389.1 or EOS55918.1) and (EOS55388.1 or EOS55918.1)